One subsystem of BiGGr 562_58133, a genome-scale metabolic model of Escherichia coli (genome 562.58133): 5 reactions and 7 genes.
The model file names no subsystems; reactions are grouped by the subsystem or pathway that their identifiers have in BiGG, VMH, KEGG or MetaCyc, so a group may be only a fragment of its pathway.

- 5-amino-6-(D-ribitylamino)uracil + (2S)-2-hydroxy-3-oxobutyl phosphate(2-) -> 6,7-dimethyl-8-(1-D-ribityl)lumazine + 2 H2O + phosphate in the cytosol. riboflavin synthase, encoded by ODIAKINP_03757.
- ATP(4-) + pyridoxal -> ADP(3-) + hydron + pyridoxal 5'-phosphate(2-) in the cytosol. pyridoxal kinase, encoded by ODIAKINP_01545 or ODIAKINP_02442.
- 2 hydron + 2 superoxide -> hydrogen peroxide + dioxygen in the cytosol. superoxide dismutase, encoded by ODIAKINP_04754 or ODIAKINP_02422.
- 5-(2-hydroxyethyl)-4-methylthiazole + ATP(4-) -> 4-methyl-5-(2-phosphonatooxyethyl)thiazole(2-) + ADP(3-) + hydron in the cytosol. hydroxyethylthiazole kinase, encoded by ODIAKINP_01898.
- (R)-4'-phosphonatopantothenate(3-) + CTP(4-) + L-cysteine zwitterion -> N-[(R)-4-phosphonatopantothenoyl]-L-cysteinate(3-) + cytidine 5'-monophosphate(2-) + hydron + diphosphate(3-) in the cytosol. phosphopantothenate-cysteine ligase, encoded by ODIAKINP_00137.

Genes: ODIAKINP_03757, ODIAKINP_01545, ODIAKINP_02442, ODIAKINP_01898, ODIAKINP_00137, ODIAKINP_04754, ODIAKINP_02422

Subsystem: Cofactor and Prosthetic Group Metabolism